Galactose metabolism in Gardnerella vaginalis
Subsystem of 2702.97 (emmamglass/bacterialvaginosis_interactions), a genome-scale metabolic model of Gardnerella vaginalis. It holds 7 reactions and 18 genes.
The model file names no subsystems; reactions are grouped by the subsystem or pathway that their identifiers have in BiGG, VMH, KEGG or MetaCyc, so a group may be only a fragment of its pathway.
The model names genes by KEGG entries, such as erm:EYR00_14535. These are probably homologs, not this organism's own genes.

1. Protein-N(pai)-phosphohistidine:sugar N(pai)-phosphotransferase, EC 2.7.1.69
   beta-Lactose + Protein N-pros-phosphohistidine ⇌ Lactose-6-phosphate + Protein histidine  (cytosol)
   Genes: erm:EYR00_14535

2. Lactose galactohydrolase, EC 3.2.1.108
   H2O + beta-Lactose ⇌ beta D-Galactose + ALPHA-D-GLUCOSE  (cytosol)
   Genes: alus:STSP2_02529 or gvg:HMPREF0421_21247 or gvg:HMPREF0421_21246 or lrs:PX52LOC_03356 or gvg:HMPREF0421_20100 or bbp:BBPR_0482

3. Sucrose Alpha-Glucohydrolase, EC 3.2.1.10, 3.2.1.20, 3.2.1.26
   Sucrose + H2O ⇌ D-Fructose + ALPHA-D-GLUCOSE  (cytosol)
   Genes: aft:BBF96_01660 or ane:AN27039_2097 or bfr:BF1397 or gvg:HMPREF0421_20204

4. 4-epimerase, EC 5.1.3.2
   UDP-glucose ⇌ UDP-galactose  (cytosol)
   Genes: con:TQ29_09885 or gvg:HMPREF0421_21174

5. UDPglucose:alpha-D-galactose-1-phosphate uridylyltransferase, EC 2.7.7.12
   D-Galactose 1-phosphate + UDP-glucose ⇌ UDP-galactose + Glucose-1-phosphate  (cytosol)
   Genes: gvg:HMPREF0421_21097 or gvg:HMPREF0421_21183

6. UDP-D-galactopyranose furanomutase, EC 5.4.99.9
   UDP-galactose ⇌ UDP-D-galacto-1,4-furanose  (cytosol)
   Genes: gvg:HMPREF0421_20414 or lacy:A4V08_23345

7. ATP:D-galactose 1-phosphotransferase, EC 2.7.1.6
   ATP + Galactose ⇌ ADP + H+ + D-Galactose 1-phosphate  (cytosol)
   Genes: gvg:HMPREF0421_21182